The Consensus Genome-Scale Metabolic Model of Yeast (hongzhonglu/digital_cell_course): Pyrimidine metabolism
Organism: Saccharomyces cerevisiae S288C
49 reactions and 27 genes.

- 2 ATP + bicarbonate + H2O + L-glutamine → 2 ADP + carbamoyl phosphate + 2 H+ + L-glutamate + phosphate in the cytoplasm. carbamoyl-phosphate synthase (glutamine-hydrolysing) (EC 2.1.3.2, 6.3.5.5), encoded by URA2 and CPA2 and CPA1.
- carbamoyl phosphate + L-aspartate → H+ + N-carbamoyl-L-aspartate + phosphate in the cytoplasm. aspartate carbamoyltransferase (EC 2.1.3.2, 6.3.5.5), encoded by URA2.
- (S)-dihydroorotate + H2O ⇌ H+ + N-carbamoyl-L-aspartate in the cytoplasm. dihydroorotase (EC 3.5.2.3), encoded by URA4. PMID 2897615.
- dCMP + H+ + H2O ⇌ ammonium + dUMP in the cytoplasm. dCMP deaminase (EC 3.5.4.12), encoded by DCD1.
- 5,10-methylenetetrahydrofolate + dUMP → dihydrofolic acid + dTMP in the cytoplasm. thymidylate synthase (EC 2.1.1.45), encoded by CDC21.
- ATP + dUMP → ADP + dUDP in the cytoplasm. uridylate kinase (dUMP) (EC 2.7.4.14), encoded by URA6.
- ATP + dUDP ⇌ ADP + dUTP in the cytoplasm. nucleoside diphosphate kinase (EC 2.7.4.6), encoded by YNK1.
- dUTP + H2O → diphosphate + dUMP + H+ in the cytoplasm. dUTP diphosphatase (EC 3.6.1.23), encoded by HAM1 or DUT1.
- dUMP + H2O → 2'-deoxyuridine + phosphate in the cytoplasm. 5'-nucleotidase (dUMP), no gene assigned.
- 2'-deoxyuridine + ATP → ADP + dUMP + H+ in the cytoplasm. deoxyuridine kinase (ATP:deoxyuridine), no gene assigned.
- (S)-dihydroorotate + fumarate → orotate + succinate in the cytoplasm. dihydoorotic acid dehydrogenase (EC 1.3.98.1), encoded by URA1. PMID 1409592.
- diphosphate + orotidine 5'-(dihydrogen phosphate) ⇌ orotate + PRPP in the cytoplasm. orotate phosphoribosyltransferase (EC 2.4.2.10), encoded by URA5 or URA10.
- PRPP + uracil → diphosphate + UMP in the cytoplasm. uracil phosphoribosyltransferase (EC 2.4.2.9), encoded by FUR1.
- ATP + UMP → ADP + UDP in the cytoplasm. UMP kinase (EC 2.7.4.14), encoded by URA6.
- ATP + dTDP → ADP + dTTP in the cytoplasm. nucleoside diphosphate kinase (EC 2.7.4.6), encoded by YNK1.
- ATP + UDP → ADP + UTP in the cytoplasm. nucleoside-diphosphate kinase (ATP:UDP) (EC 2.7.4.6), encoded by YNK1.
- ATP + H2O + L-glutamine + UTP → ADP + CTP + 2 H+ + L-glutamate + phosphate in the cytoplasm. CTP synthase (glutamine) (EC 6.3.4.2), encoded by URA7 or URA8.
- CTP + H+ + TRX1 → dCTP + H2O + TRX1 disulphide in the cytoplasm. ribonucleoside-triphosphate reductase (CTP), encoded by TRX2. alternative MetaNetX ID MNXR137378 (PR #220) | model.S(601,742) curated (PR #222)
- ammonium + ATP + UTP → ADP + CTP + 2 H+ + phosphate in the cytoplasm. CTP synthase (NH3) (EC 6.3.4.2), encoded by URA7 or URA8.
- H+ + UTP + TRX1 → dUTP + H2O + TRX1 disulphide in the cytoplasm. ribonucleoside-triphosphate reductase (UTP), encoded by TRX2. alternative MetaNetX ID MNXR137379 (PR #220) | model.S(601,744) curated (PR #222)
- H+ + orotidine 5'-(dihydrogen phosphate) → CO2 + UMP in the cytoplasm. orotidine-5'-phosphate decarboxylase (EC 4.1.1.23), encoded by URA3.
- CDP + H+ + TRX1 → dCDP + H2O + TRX1 disulphide in the nucleus. ribonucleotide reductase (EC 1.17.4.1), encoded by RNR1 or RNR4 or RNR3 or RNR2. alternative MetaNetX ID MNXR137339 (PR #220) | model.S(607,748) curated (PR #222)
- ATP + UMP → ADP + UDP in the nucleus. UMP kinase (EC 2.7.4.14), encoded by URA6.
- ATP + dUMP → ADP + dUDP in the nucleus. uridylate kinase (dUMP) (EC 2.7.4.14), encoded by URA6.
- CMP + H2O → cytosine + ribose-5-phosphate in the cytoplasm. CMP nucleosidase, no gene assigned.
- cytosine + H+ + H2O → ammonium + uracil in the cytoplasm. cytosine deaminase (EC 3.5.4.1), encoded by FCY1.
- ribose-5-phosphate + uracil ⇌ H2O + pseudouridine 5'-phosphate in the cytoplasm. yUMP synthetase (EC 5.4.99.-, 5.4.99.25, 5.4.99.44, 5.4.99.45), encoded by DEG1 or PUS2 or PUS4 or PUS1.
- phosphate + uridine ⇌ alpha-D-ribose 1-phosphate(2-) + uracil in the cytoplasm. pyrimidine-nucleoside phosphorylase (uracil), no gene assigned.
- ATP + CMP → ADP + CDP in the cytoplasm. cytidylate kinase (CMP), encoded by URA6.
- ATP + CDP → ADP + CTP in the cytoplasm. nucleoside diphosphate kinase (EC 2.7.4.6), encoded by YNK1.
- CDP + H+ + TRX1 → dCDP + H2O + TRX1 disulphide in the cytoplasm. ribonucleotide reductase (EC 1.17.4.1), encoded by RNR1 or RNR4 or RNR3 or RNR2. alternative MetaNetX ID MNXR137339 (PR #220) | model.S(601,747) curated (PR #222)
- ATP + dCDP → ADP + dCTP in the cytoplasm. nucleoside diphosphate kinase (EC 2.7.4.6), encoded by YNK1.
- ATP + dCMP ⇌ ADP + dCDP in the cytoplasm. cytidylate kinase (dCMP), encoded by URA6.
- H2O + uridine 2'-phosphate → phosphate + uridine in the cytoplasm. alkaline phosphatase (EC 3.1.3.-), no gene assigned. added after the Biolog update (PR #149); rhea:37355;uridine 2'-phosphate_P Source
- H2O + 3'-UMP → phosphate + uridine in the cytoplasm. Uridine 3'-monophosphate phosphohydrolase (EC 3.1.3.6), no gene assigned. added after the Biolog update (PR #149); rhea:27890;3'-UMP_P Source
- H2O + cytidine 2'-phosphate → cytidine + phosphate in the cytoplasm. alkaline phosphatase (EC 3.1.3.-), no gene assigned. added after the Biolog update (PR #149); rhea:37351;cytidine 2'-phosphate_P Source
- H2O + thymidine 3'-monophosphate → phosphate + thymidine in the cytoplasm. deoxynucleotide 3'-phosphatase (EC 3.1.3.34), no gene assigned. added after the Biolog update (PR #149); rhea:37247;thymidine 3'-monophosphate_P Source
- ATP + thymidine → ADP + dTMP + H+ in the cytoplasm. thymidine kinase (ATP:thymidine), no gene assigned.
- H2O + thymidine 5'-monophosphate → phosphate + thymidine in the cytoplasm. nucleotide-specific phosphatase (thymidine 5'-monophosphate), no gene assigned. added after the Biolog update (PR #149); thymidine 5'-monophosphate_P Source
- H+ + H2O + 5-methylcytosine → ammonium + thymine in the cytoplasm. 5-methylcytosine deaminase (EC 3.5.4.1), encoded by FCY1. New rxns from databases curation (PR #304)
- ATP + CDP → ADP + CTP in the mitochondrion. nucleoside diphosphate kinase (EC 2.7.4.6), encoded by YNK1. New rxns from databases curation (PR #304)
- ATP + dADP → ADP + dATP in the mitochondrion. nucleoside diphosphate kinase (EC 2.7.4.6), encoded by YNK1. New rxns from databases curation (PR #304)
- ATP + dCDP → ADP + dCTP in the mitochondrion. nucleoside diphosphate kinase (EC 2.7.4.6), encoded by YNK1. New rxns from databases curation (PR #304)
- ATP + dGDP → ADP + dGTP in the mitochondrion. nucleoside diphosphate kinase (EC 2.7.4.6), encoded by YNK1. New rxns from databases curation (PR #304)
- ATP + dTDP → ADP + dTTP in the mitochondrion. nucleoside diphosphate kinase (EC 2.7.4.6), encoded by YNK1. New rxns from databases curation (PR #304)
- ATP + GDP → ADP + GTP in the mitochondrion. nucleoside diphosphate kinase (EC 2.7.4.6), encoded by YNK1. New rxns from databases curation (PR #304)
- ATP + IDP → ADP + ITP in the mitochondrion. nucleoside diphosphate kinase (EC 2.7.4.6), encoded by YNK1. New rxns from databases curation (PR #304)
- ATP + dIDP ⇌ ADP + dITP in the mitochondrion. nucleoside diphosphate kinase (EC 2.7.4.6), encoded by YNK1. New rxns from databases curation (PR #304)
- ATP + dUDP ⇌ ADP + dUTP in the mitochondrion. nucleoside diphosphate kinase (EC 2.7.4.6), encoded by YNK1. New rxns from databases curation (PR #304)

Genes: URA2, CPA2, CPA1, URA7, URA8, FCY1, DCD1, URA4, HAM1, DUT1, URA1, YNK1, URA5, URA10, URA3, TRX2, RNR1, RNR4, RNR3, RNR2, CDC21, URA6, FUR1, DEG1, PUS2, PUS4, PUS1